Galactose metabolism in Latilactobacillus curvatus JCM 1096 = DSM 20019
Subsystem of Lactobacillus curvatus JCM 1096 = DSM 20019 (Tjmoutinho/Lactobacillus), a genome-scale metabolic model of Latilactobacillus curvatus JCM 1096 = DSM 20019. It holds 16 reactions and 14 genes.
The model file names no subsystems; reactions are grouped by the subsystem or pathway that their identifiers have in BiGG, VMH, KEGG or MetaCyc, so a group may be only a fragment of its pathway.

- UTP + D-Tagatose 6-phosphate <=> UDP + H+ + D-Tagatose 1,6-biphosphate in the cytosol. UTP:D-Tagatose 6-phosphate 1-phosphotransferase (EC 2.7.1.11), encoded by 1293592_._4_._peg_._505.
- CTP + D-Tagatose 6-phosphate <=> H+ + CDP + D-Tagatose 1,6-biphosphate in the cytosol. CTP:D-Tagatose 6-phosphate 1-phosphotransferase (EC 2.7.1.11), encoded by 1293592_._4_._peg_._505.
- ATP + D-Tagatose 6-phosphate <=> ADP + H+ + D-Tagatose 1,6-biphosphate in the cytosol. ATP:D-tagatose-6-phosphate 1-phosphotransferase (EC 2.7.1.11, 2.7.1.144, 2.7.1.56), encoded by 1293592_._4_._peg_._2702 or 1293592_._4_._peg_._1813 or 1293592_._4_._peg_._505 or 1293592_._4_._peg_._2925.
- ITP + D-Tagatose 6-phosphate <=> H+ + IDP + D-Tagatose 1,6-biphosphate in the cytosol. ITP:D-Tagatose 6-phosphate 1-phosphotransferase (EC 2.7.1.11), encoded by 1293592_._4_._peg_._505.
- H2O + Galactinol <=> Galactose + L-Inositol in the cytosol. 3-O-alpha-D-Galactosyl-1D-myo-inositol galactohydrolase (EC 3.2.1.22), encoded by 1293592_._4_._peg_._2518.
- H2O + Epimelibiose <=> Galactose + D-Mannose in the cytosol. Epimelibiose galactohydrolase (EC 3.2.1.22), encoded by 1293592_._4_._peg_._2518.
- H2O + Melibiose <=> D-Glucose + Galactose in the cytosol. melibiose galactohydrolase (EC 3.2.1.22), encoded by 1293592_._4_._peg_._2518.
- H2O + Galactosylglycerol <=> Glycerol + Galactose in the cytosol. Galactosylglycerol galactohydrolase (EC 3.2.1.22), encoded by 1293592_._4_._peg_._2518.
- ATP + Galactose <=> ADP + H+ + D-Galactose 1-phosphate in the cytosol. ATP:D-galactose 1-phosphotransferase (EC 2.7.1.6), encoded by 1293592_._4_._peg_._2925.
- UTP + D-Galactose 1-phosphate <=> PPi + UDP-galactose in the cytosol. UTP:alpha-D-galactose-1-phosphate uridylyltransferase (EC 2.7.7.10), encoded by 1293592_._4_._peg_._2946 or 1293592_._4_._peg_._2947 or 1293592_._4_._peg_._2948.
- UDP-glucose <=> UDP-galactose in the cytosol. UDPglucose 4-epimerase (EC 5.1.3.2), encoded by 1293592_._4_._peg_._1465 or 1293592_._4_._peg_._2926 or 1293592_._4_._peg_._3007 or 1293592_._4_._peg_._3008.
- H2O + Melibiitol <=> Galactose + Sorbitol in the cytosol. Melibiitol galactohydrolase (EC 3.2.1.22), encoded by 1293592_._4_._peg_._2518.
- H2O + Stachyose => Galactose + Melitose in the cytosol. a-galactosidase (stachyose) (EC 3.2.1.22), encoded by 1293592_._4_._peg_._2518.
- H2O + Melitose => Sucrose + Galactose in the cytosol. Raffinose galactohydrolase (EC 3.2.1.22), encoded by 1293592_._4_._peg_._2518.
- H2O + Sucrose => D-Glucose + D-Fructose in the cytosol. sucrose glucohydrolase (EC 3.2.1.10, 3.2.1.20, 3.2.1.48), encoded by 1293592_._4_._peg_._984 or 1293592_._4_._peg_._985.
- H2O + Manninotriose => Galactose + Melibiose in the cytosol. rxn03838 (EC 3.2.1.22), encoded by 1293592_._4_._peg_._2518.